One subsystem of E. coli iJR904 (bioasp/meneco-pp), a genome-scale metabolic model of an organism or community that the file does not name: 10 reactions.
The model file names no subsystems; reactions are grouped by the subsystem or pathway that their identifiers have in BiGG, VMH, KEGG or MetaCyc, so a group may be only a fragment of its pathway.

1. Aspartate kinase, EC 2.7.2.4
   asp-L + ATP C10H12N5O13P3 <-> ADP C10H12N5O10P2 + 4-Phospho-L-aspartate  (cytosol)

2. Dihydrodipicolinate reductase (NADPH), EC 1.3.1.26
   2,3-Dihydrodipicolinate + H+ + NADPH -> NADP+ + 2,3,4,5-Tetrahydrodipicolinate  (cytosol)

3. Tetrahydrodipicolinate succinylase, EC 2.3.1.117
   H2O + Succinyl-CoA + 2,3,4,5-Tetrahydrodipicolinate -> N-Succinyl-2-L-amino-6-oxoheptanedioate + CoA  (cytosol)

4. Homoserine dehydrogenase (NADPH), EC 1.1.1.3
   hom-L + NADP+ <-> H+ + NADPH + L-Aspartate 4-semialdehyde  (cytosol)

5. Homoserine kinase, EC 2.7.1.39
   ATP C10H12N5O13P3 + hom-L -> ADP C10H12N5O10P2 + H+ + O-Phospho-L-homoserine  (cytosol)

6. Threonine synthase, EC 4.2.3.1
   H2O + O-Phospho-L-homoserine -> thr-L + Phosphate  (cytosol)

7. Succinyl-diaminopimelate desuccinylase, EC 3.5.1.18
   H2O + N-Succinyl-LL-2,6-diaminoheptanedioate -> Succinate + 26dap-LL  (cytosol)

8. Diaminopimelate epimerase, EC 5.1.1.7
   26dap-LL <-> Meso-2,6-Diaminoheptanedioate  (cytosol)

9. Diaminopimelate decarboxylase, EC 4.1.1.20
   Meso-2,6-Diaminoheptanedioate + H+ -> CO2 + lys-L  (cytosol)

10. Lysine decarboxylase, EC 4.1.1.18
   H+ + lys-L -> CO2 + 1,5-Diaminopentane  (cytosol)

Subsystem: Threonine and Lysine Metabolism